# Cardiolipin Biosynthesis CL(i-14:0/a-15:0/i-18:0/i-12:0)[rac] (SMP0418284)

Organism: Mus musculus
Category: Metabolite Pathway / Metabolic

## Description
Cardiolipin (CL) is an important component of the inner mitochondrial membrane where it constitutes about 20% of the total lipid composition. It is essential for the optimal function of numerous enzymes that are involved in mitochondrial energy metabolism (Wikipedia). Cardiolipin biosynthesis occurs mainly in the mitochondria, but there also exists an alternative synthesis route for CDP-diacylglycerol that takes place in the endoplasmic reticulum. This second route may supplement this pathway. All membrane-localized enzymes are coloured dark green in the image. First, dihydroxyacetone phosphate (or glycerone phosphate) from glycolysis is used by the cytosolic enzyme glycerol-3-phosphate dehydrogenase [NAD(+)] to synthesize sn-glycerol 3-phosphate. Second, the mitochondrial outer membrane enzyme glycerol-3-phosphate acyltransferase esterifies an acyl-group to the sn-1 position of sn-glycerol 3-phosphate to form 1-acyl-sn-glycerol 3-phosphate (lysophosphatidic acid or LPA). Third, the enzyme 1-acyl-sn-glycerol-3-phosphate acyltransferase converts LPA into phosphatidic acid (PA or 1,2-diacyl-sn-glycerol 3-phosphate) by esterifying an acyl-group to the sn-2 position of the glycerol backbone. PA is then transferred to the inner mitochondrial membrane to continue cardiolipin synthesis. Fourth, magnesium-dependent phosphatidate cytidylyltransferase catalyzes the conversion of PA into CDP-diacylglycerol. Fifth, CDP-diacylglycerol--glycerol-3-phosphate 3-phosphatidyltransferase synthesizes phosphatidylglycerophosphate (PGP). Sixth, phosphatidylglycerophosphatase and protein-tyrosine phosphatase dephosphorylates PGP to form phosphatidylglycerol (PG). Last, cardiolipin synthase catalyzes the synthesis of cardiolipin by transferring a phosphatidyl group from a second CDP-diacylglycerol to PG. It requires a divalent metal cation cofactor.

## References
PMID 3027100, PMID 3755721, PMID 3015943, PMID 1721057, PMID 16682971, PMID 16141072